Organism: Escherichia coli UMN026
Category: Metabolite Pathway / Metabolic
Propagated by homology from SMP0000791

Description
L-Alanine is an essential component of both proteins and Peptidoglycan. Peptidoglycan also contain about three molecules of D-alanine for every L-alanine, comprising of only about 10% of the total alanine synthesized flowing into peptidoglycan. (More info can be found at L-alanine metabolism pathway: PW000788 or SMP0000810) In this pathway, D-amino acid dehydrogenase degrades D-alanine to form pyruvate, pyruvate then serving as a source of carbon for central metabolism. D-alanine can be formed by either biosynthetic alanine racemase or catabolic alanine racemase. D-alanine is required for forming cell wall peptidoglycan (murein). D-alanine is metabolized by ATP driven D-alanine ligase A and B resulting in D-alanyl-D-alanine. This product is incorporated into peptidoglycan biosynthesis.

References
PMID 3528126, PMID 1630901, PMID 9278503, PMID 1993184, PMID 16738553, PMID 7906689, PMID 8905232, PMID 8335265, PMID 8265357, PMID 10428950

Pathway: D-Alanine Metabolism (SMP0380140)